# Microbial metabolism in diverse environments - Variibacter gotjawalensis (part 2 of 2)
KEGG pathway vgo01120
Organism: Variibacter gotjawalensis (Prokaryotes > Bacteria > Alphaproteobacteria > Variibacter)
Derived from the reference map by orthology, which does not show that the pathway is active here.

Further reactions:
* 2-Oxoglutarate <=> Succinyl-CoA. 2-Oxoglutarate + CoA + NAD+ <=> Succinyl-CoA + CO2 + NADH + H+ (R08549, EC 1.2.1.105). Catalysed by 2-oxoglutarate dehydrogenase E1 component: sucA (GJW-30_1_01220); dihydrolipoyl dehydrogenase: lpd3, lpd; 2-oxoglutarate dehydrogenase E2 component (dihydrolipoamide succinyltransferase): sucB (GJW-30_1_01219).
* 4-Aminobutanoate <=> Succinate semialdehyde. 4-Aminobutanoate + 2-Oxoglutarate <=> Succinate semialdehyde + L-Glutamate (R01648, EC 2.6.1.19). Catalysed by 4-aminobutyrate aminotransferase: puuE (GJW-30_1_03809).
* L-Glutamate <=> L-Glutamyl-tRNA(Glu). tRNA(Glu) + L-Glutamate + ATP <=> L-Glutamyl-tRNA(Glu) + Diphosphate + AMP (R05578, EC 6.1.1.17). Catalysed by glutamyl-tRNA synthetase: gltX_2 (GJW-30_1_02823).
* 5-Aminolevulinate <=> Porphobilinogen. 2 5-Aminolevulinate <=> Porphobilinogen + 2 H2O (R00036, EC 4.2.1.24). Catalysed by porphobilinogen synthase: hemB (GJW-30_1_03130).
* Porphobilinogen <=> Hydroxymethylbilane. 4 Porphobilinogen + H2O <=> Hydroxymethylbilane + 4 Ammonia (R00084, EC 2.5.1.61). Catalysed by hydroxymethylbilane synthase: hemC (GJW-30_1_00045).
* Hydroxymethylbilane <=> Uroporphyrinogen III. Hydroxymethylbilane <=> Uroporphyrinogen III + H2O (R03165, EC 4.2.1.75). Catalysed by uroporphyrinogen-III synthase: GJW-30_1_00046.
* Uroporphyrinogen III <=> Precorrin 2. 2 S-Adenosyl-L-methionine + Uroporphyrinogen III <=> 2 S-Adenosyl-L-homocysteine + Precorrin 2 (R03194, EC 2.1.1.107). Catalysed by uroporphyrin-III C-methyltransferase / precorrin-2 dehydrogenase / sirohydrochlorin ferrochelatase: cysG_1 (GJW-30_1_00017), cysG_2 (GJW-30_1_00822).
* Precorrin 2 <=> Sirohydrochlorin. Precorrin 2 + NAD+ <=> Sirohydrochlorin + NADH + H+ (R03947, EC 1.3.1.76). Catalysed by uroporphyrin-III C-methyltransferase / precorrin-2 dehydrogenase / sirohydrochlorin ferrochelatase: cysG_1, cysG_2.
* Isocitrate <=> Glyoxylate. Isocitrate <=> Succinate + Glyoxylate (R00479, EC 4.1.3.1). Catalysed by isocitrate/methylisocitrate lyase: icl (GJW-30_1_01322).
* Isocitrate <=> 2-Oxoglutarate. Isocitrate + NAD+ <=> 2-Oxoglutarate + CO2 + NADH + H+ (R00709, EC 1.1.1.41). Catalysed by isocitrate dehydrogenase (NAD+): icd_1 (GJW-30_1_02260), hicd_2 (GJW-30_1_04113).
* 3-Phospho-D-glycerate <=> 3-Phosphonooxypyruvate. 3-Phospho-D-glycerate + NAD+ <=> 3-Phosphonooxypyruvate + NADH + H+ (R01513, EC 1.1.1.95). Catalysed by D-3-phosphoglycerate dehydrogenase / 2-oxoglutarate reductase: ghrB_2 (GJW-30_1_00575), serA_1 (GJW-30_1_00610), hprA_1 (GJW-30_1_00906), serA_2 (GJW-30_1_04128), serA_3 (GJW-30_1_04204), hprA_2 (GJW-30_1_04368).
* Glycerone phosphate <=> Methylglyoxal. Glycerone phosphate <=> Methylglyoxal + Orthophosphate (R01016, EC 4.2.3.3). Catalysed by methylglyoxal synthase: mgsA (GJW-30_1_01831).
* D-Ribose 5-phosphate <=> 5-Phospho-alpha-D-ribose 1-diphosphate. ATP + D-Ribose 5-phosphate <=> AMP + 5-Phospho-alpha-D-ribose 1-diphosphate (R01049, EC 2.7.6.1). Catalysed by ribose-phosphate pyrophosphokinase: prs (GJW-30_1_01760).
* D-Lysine <=> 6-Amino-2-oxohexanoate. D-Lysine + 2-Oxo acid <=> 6-Amino-2-oxohexanoate + D-Amino acid (R02851, EC 2.6.1.21). Catalysed by D-alanine transaminase: dat (GJW-30_1_02998).
* L-Serine <=> O-Acetyl-L-serine. L-Serine + Acetyl-CoA <=> O-Acetyl-L-serine + CoA (R00586, EC 2.3.1.30). Catalysed by serine O-acetyltransferase: cysE_1 (GJW-30_1_00842), cysE_2 (GJW-30_1_02675).
* Hydrogen sulfide + O-Acetyl-L-serine <=> Acetate + L-Cysteine. O-Acetyl-L-serine + Hydrogen sulfide <=> L-Cysteine + Acetate (R00897, EC 2.5.1.47). Catalysed by cysteine synthase: cysM (GJW-30_1_02968).
* L-Serine <=> 5,10-Methylenetetrahydromethanopterin. L-Serine + 5,6,7,8-Tetrahydromethanopterin <=> 5,10-Methylenetetrahydromethanopterin + Glycine + H2O (R09099, EC 2.1.2.1). Catalysed by glycine hydroxymethyltransferase: glyA1.
* 2-Phospho-D-glycerate <=> 3-Phospho-D-glycerate (R01518, EC 5.4.2.11). Catalysed by 2,3-bisphosphoglycerate-dependent phosphoglycerate mutase: gpmA (GJW-30_1_04315).
* alpha-D-Glucose 6-phosphate <=> beta-D-Fructose 6-phosphate (R02740, EC 5.3.1.9). Catalysed by glucose-6-phosphate isomerase: pgi.
* Homogentisate <=> 4-Maleylacetoacetate. Homogentisate + Oxygen <=> 4-Maleylacetoacetate (R02519, EC 1.13.11.5). Catalysed by homogentisate 1,2-dioxygenase: hmgA (GJW-30_1_01001).
* 3-Fumarylpyruvate <=> Fumarate + Pyruvate. 3-Fumarylpyruvate + H2O <=> Fumarate + Pyruvate (R01085, EC 3.7.1.20). Catalysed by fumarylpyruvate hydrolase: nagK (GJW-30_1_02190).
* 3,4-Dihydroxybenzoate <=> 3-Carboxy-cis,cis-muconate. 3,4-Dihydroxybenzoate + Oxygen <=> 3-Carboxy-cis,cis-muconate (R01631, EC 1.13.11.3). Catalysed by protocatechuate 3,4-dioxygenase, alpha subunit: pcaG (GJW-30_1_00415); protocatechuate 3,4-dioxygenase, beta subunit: pcaH (GJW-30_1_00414).
* Formate <=> CO2. Formate + NAD+ <=> H+ + CO2 + NADH (R00519, EC 1.17.1.9). Catalysed by formate dehydrogenase major subunit: fdhF_2 (GJW-30_1_02939), GJW-30_1_02943; formate dehydrogenase iron-sulfur subunit: fdhB1 (GJW-30_1_02940); formate dehydrogenase subunit gamma: fdoI (GJW-30_1_02941); formate dehydrogenase beta subunit: nuoF (GJW-30_1_02944).
* 4-Hydroxybenzoate <=> 3,4-Dihydroxybenzoate. 4-Hydroxybenzoate + Oxygen + NADPH + H+ <=> 3,4-Dihydroxybenzoate + NADP+ + H2O (R01298, EC 1.14.13.2). Catalysed by p-hydroxybenzoate 3-monooxygenase: pobA (GJW-30_1_00442).
* 4-Hydroxybenzoate <=> 4-Hydroxybenzoyl-CoA. ATP + 4-Hydroxybenzoate + CoA <=> AMP + Diphosphate + 4-Hydroxybenzoyl-CoA (R01300, EC 6.2.1.27). Catalysed by 4-hydroxybenzoate-CoA ligase: hbaA (GJW-30_1_01037).
* Benzoyl-CoA <=> 2,3-Epoxy-2,3-dihydrobenzoyl-CoA. Benzoyl-CoA + NADPH + H+ + Oxygen <=> 2,3-Epoxy-2,3-dihydrobenzoyl-CoA + NADP+ + H2O (R09555, EC 1.14.13.208). Catalysed by benzoyl-CoA 2,3-epoxidase subunit A: boxA (GJW-30_1_01041); benzoyl-CoA 2,3-epoxidase subunit B: boxB (GJW-30_1_01040).
* 4-Hydroxybenzoate <=> 4-Hydroxybenzoyl-CoA. 4-Hydroxybenzoyl-CoA + H2O <=> 4-Hydroxybenzoate + CoA (R01301, EC 3.1.2.23). Catalysed by 4-hydroxybenzoyl-CoA thioesterase: GJW-30_1_03657.
* Benzoate <=> Benzoyl-CoA. ATP + Benzoate + CoA <=> AMP + Diphosphate + Benzoyl-CoA (R01422, EC 6.2.1.25). Catalysed by 4-hydroxybenzoate-CoA ligase: hbaA.
* 2,3-Dihydroxytoluene <=> 2-Hydroxy-6-keto-2,4-heptadienoate. 2,3-Dihydroxytoluene + Oxygen <=> 2-Hydroxy-6-keto-2,4-heptadienoate (R04089, EC 1.13.11.2). Catalysed by catechol 2,3-dioxygenase: catE.
* S-(Hydroxymethyl)glutathione <=> S-Formylglutathione. S-(Hydroxymethyl)glutathione + NAD+ <=> S-Formylglutathione + NADH + H+ (R06983, EC 1.1.1.284). Catalysed by S-(hydroxymethyl)glutathione dehydrogenase / alcohol dehydrogenase: flhA (GJW-30_1_03530).
* D-Gluconic acid <=> 6-Phospho-D-gluconate. ATP + D-Gluconic acid <=> ADP + 6-Phospho-D-gluconate (R01737, EC 2.7.1.12). Catalysed by gluconokinase: gntK (GJW-30_1_02089).
* 2-Dehydro-3-deoxy-D-gluconate <=> (4S)-4,6-Dihydroxy-2,5-dioxohexanoate. 2-Dehydro-3-deoxy-D-gluconate + NAD+ <=> (4S)-4,6-Dihydroxy-2,5-dioxohexanoate + NADH + H+ (R01542, EC 1.1.1.127). Catalysed by 2-dehydro-3-deoxy-D-gluconate 5-dehydrogenase: kduD_2 (GJW-30_1_03900).
* L-Aspartate 4-semialdehyde <=> (2S,4S)-4-Hydroxy-2,3,4,5-tetrahydrodipicolinate. L-Aspartate 4-semialdehyde + Pyruvate <=> (2S,4S)-4-Hydroxy-2,3,4,5-tetrahydrodipicolinate + H2O (R10147, EC 4.3.3.7). Catalysed by 4-hydroxy-tetrahydrodipicolinate synthase: dapA_1 (GJW-30_1_00239), dapA_2 (GJW-30_1_03288), araD (GJW-30_1_04015), GJW-30_1_04109.
* Pimeloyl-CoA <=> 6-Carboxyhex-2-enoyl-CoA. Pimeloyl-CoA + NAD+ <=> 6-Carboxyhex-2-enoyl-CoA + NADH + H+ (R05311, EC 1.3.1.62). Catalysed by pimeloyl-CoA dehydrogenase large subunit: acrC_4 (GJW-30_1_02905); pimeloyl-CoA dehydrogenase small subunit: GJW-30_1_02906.
* 3-Hydroxypimeloyl-CoA <=> 3-Oxopimeloyl-CoA. 3-Hydroxypimeloyl-CoA + NAD+ <=> 3-Oxopimeloyl-CoA + NADH + H+ (R05305, EC 1.1.1.35). Catalysed by 3-hydroxyacyl-CoA dehydrogenase / enoyl-CoA hydratase / 3-hydroxybutyryl-CoA epimerase: fadJ_1; 3-hydroxyacyl-CoA dehydrogenase: fadJ_2.
* 3-Oxopimeloyl-CoA <=> Glutaryl-CoA. 3-Oxopimeloyl-CoA + CoA <=> Glutaryl-CoA + Acetyl-CoA (R05586, EC 2.3.1.16). Catalysed by acetyl-CoA acyltransferase: fadA_2.
* Xanthine <=> Urate. Xanthine + NAD+ + H2O <=> Urate + NADH + H+ (R02103, EC 1.17.1.4). Catalysed by xanthine dehydrogenase YagR molybdenum-binding subunit: xdhA (GJW-30_1_01089), hcrA (GJW-30_1_02061); xanthine dehydrogenase YagS FAD-binding subunit: hcrB_1 (GJW-30_1_01088), hcrB_2 (GJW-30_1_02062); xanthine dehydrogenase YagT iron-sulfur-binding subunit: cutS_1 (GJW-30_1_01087), cutS_2 (GJW-30_1_02063).
* Urate <=> 5-Hydroxyisourate. Urate + Oxygen + H2O <=> 5-Hydroxyisourate + Hydrogen peroxide (R02106, EC 1.7.3.3). Catalysed by urate oxidase: uox (GJW-30_1_02473).
* Urea <=> HCO3- + Ammonia. Urea + 2 H2O <=> HCO3- + 2 Ammonia (R13420, EC 3.5.1.5). Catalysed by urease subunit alpha: ureC1 (GJW-30_1_01362); urease subunit beta: ureB1 (GJW-30_1_01361); urease subunit gamma: ureA (GJW-30_1_01359).
* Ammonia <=> L-Glutamine. ATP + L-Glutamate + Ammonia <=> ADP + Orthophosphate + L-Glutamine (R00253, EC 6.3.1.2). Catalysed by glutamine synthetase: glnA (GJW-30_1_03057), puuA (GJW-30_1_03850).
* (S)-Allantoin <=> (R)(-)-Allantoin (R03925, EC 5.1.99.3). Catalysed by allantoin racemase: GJW-30_1_01691.
* Urate <=> 5-Hydroxyisourate. Urate + NADH + H+ + Oxygen <=> 5-Hydroxyisourate + NAD+ + H2O (R09514, EC 1.14.13.113). Catalysed by FAD-dependent urate hydroxylase: GJW-30_1_04007.
* 1,3,7-Trimethyluric acid <=> 3,6,8-Trimethylallantoin. 1,3,7-Trimethyluric acid + Oxygen + 2 H2O <=> 3,6,8-Trimethylallantoin + CO2 + Hydrogen peroxide (R07981, EC 1.7.3.3). Catalysed by urate oxidase: uox.
* Acrylic acid <=> Propenoyl-CoA. Acetyl-CoA + Acrylic acid <=> Acetate + Propenoyl-CoA (R05509, EC 2.8.3.12). Catalysed by glutaconate CoA-transferase, subunit A: catI (GJW-30_1_03980); glutaconate CoA-transferase, subunit B: catJ (GJW-30_1_03981).
* Acrylic acid <=> Acrylamide. Acrylic acid + Ammonia <=> Acrylamide + H2O (R05551, EC 3.5.1.4). Catalysed by amidase: gatA_1 (GJW-30_1_00133), aam_1 (GJW-30_1_00153), aam_3 (GJW-30_1_04120).
* Acrylamide <=> Acrylonitrile. Acrylamide <=> Acrylonitrile + H2O (R05379, EC 4.2.1.84). Catalysed by nitrile hydratase subunit alpha: nhhA (GJW-30_1_02483); nitrile hydratase subunit beta: GJW-30_1_02482.
* 3'-Phosphoadenylyl sulfate <=> Adenylyl sulfate. 3'-Phosphoadenylyl sulfate + H2O <=> Adenylyl sulfate + Orthophosphate (R00508, EC 3.1.3.7). Catalysed by 3'(2'), 5'-bisphosphate nucleotidase: cysQ (GJW-30_1_01717).
* Sulfite <=> Sulfate. Sulfite + Oxygen + H2O <=> Sulfate + Hydrogen peroxide (R00533, EC 1.8.3.1). Catalysed by sulfite oxidase: GJW-30_1_01244.
* O-Succinyl-L-homoserine + Hydrogen sulfide <=> L-Homocysteine + Succinate (R01288, EC 2.5.1.48, 2.5.1.-). Catalysed by cystathionine gamma-synthase: metB_1 (GJW-30_1_00516), metB_2 (GJW-30_1_01108); O-succinylhomoserine sulfhydrylase: metZ (GJW-30_1_00473).
* 3-Oxoadipate <=> 3-Oxoadipyl-CoA. Succinyl-CoA + 3-Oxoadipate <=> Succinate + 3-Oxoadipyl-CoA (R02990, EC 2.8.3.6). Catalysed by 3-oxoadipate CoA-transferase, alpha subunit: pcaI (GJW-30_1_00487); 3-oxoadipate CoA-transferase, beta subunit: pcaJ (GJW-30_1_00488).
* Thiosulfate <=> Sulfite. Thiosulfate + Cyanide ion <=> Sulfite + Thiocyanate (R01931, EC 2.8.1.1). Catalysed by thiosulfate/3-mercaptopyruvate sulfurtransferase: sseA_1 (GJW-30_1_00177), cysA_2 (GJW-30_1_01725), sseA_2 (GJW-30_1_02966).
* Parapyruvate <=> Pyruvate. Parapyruvate <=> 2 Pyruvate (R00008, EC 4.1.3.17). Catalysed by 4-hydroxy-4-methyl-2-oxoglutarate aldolase: proA_2 (GJW-30_1_00936), proA_7 (GJW-30_1_03876).
* Carbamoyl phosphate <=> Ammonia + CO2. ATP + Ammonia + HCO3- <=> ADP + Carbamoyl phosphate + H2O (R00150, EC 2.7.2.2). Catalysed by carbamate kinase: arcC2 (GJW-30_1_01532).
* D-Glucose 1-phosphate <=> UDP-glucose. UTP + D-Glucose 1-phosphate <=> Diphosphate + UDP-glucose (R00289, EC 2.7.7.9). Catalysed by UTP--glucose-1-phosphate uridylyltransferase: gtaB (GJW-30_1_02516).
* 4-Carboxy-4-hydroxy-2-oxoadipate <=> Pyruvate + Oxaloacetate. 4-Carboxy-4-hydroxy-2-oxoadipate <=> Oxaloacetate + Pyruvate (R00350, EC 4.1.3.17). Catalysed by 4-hydroxy-4-methyl-2-oxoglutarate aldolase: proA_2, proA_7.
* O-Phospho-L-serine <=> L-Serine. O-Phospho-L-serine + H2O <=> L-Serine + Orthophosphate (R00582, EC 3.1.3.3). Catalysed by phosphoserine phosphatase: serB (GJW-30_1_01892).
* Ethanol <=> Acetaldehyde. Ethanol + NAD+ <=> Acetaldehyde + NADH + H+ (R00754, EC 1.1.1.1). Catalysed by S-(hydroxymethyl)glutathione dehydrogenase / alcohol dehydrogenase: flhA; alcohol dehydrogenase, propanol-preferring: adh (GJW-30_1_00234), GJW-30_1_03515.
* D-Fructose 1-phosphate <=> Glycerone phosphate. D-Fructose 1-phosphate <=> Glycerone phosphate + D-Glyceraldehyde (R02568, EC 4.1.2.13). Catalysed by fructose-bisphosphate aldolase, class II: fda.
* D-Glucono-1,5-lactone <=> D-Gluconic acid. D-Glucono-1,5-lactone + H2O <=> D-Gluconic acid (R01519, EC 3.1.1.17). Catalysed by gluconolactonase: gnl_1 (GJW-30_1_00851), gnl_2 (GJW-30_1_03851), GJW-30_1_04186.
* beta-D-Glucose <=> beta-D-Glucose 6-phosphate. ATP + beta-D-Glucose <=> ADP + beta-D-Glucose 6-phosphate (R01600, EC 2.7.1.2). Catalysed by glucokinase: glk (GJW-30_1_00330).
* alpha-D-Glucose <=> alpha-D-Glucose 6-phosphate. ATP + alpha-D-Glucose <=> ADP + alpha-D-Glucose 6-phosphate (R01786, EC 2.7.1.2). Catalysed by glucokinase: glk.
* D-Glucose 1-phosphate <=> alpha-D-Glucose 6-phosphate (R00959, EC 5.4.2.2). Catalysed by phosphomannomutase / phosphoglucomutase: algC (GJW-30_1_00688).
* 4-Methoxybenzoate <=> 4-Hydroxybenzoate. 4-Methoxybenzoate + Reduced acceptor + Oxygen <=> 4-Hydroxybenzoate + Formaldehyde + Acceptor + H2O (R01306, EC 1.14.99.15). Catalysed by 4-methoxybenzoate monooxygenase (O-demethylating): GJW-30_1_04086.
* Benzoyl phosphate <=> Benzoate. Benzoyl phosphate + H2O <=> Benzoate + Orthophosphate (R01421, EC 3.6.1.7). Catalysed by acylphosphatase: acyP (GJW-30_1_02911).
* Pyridoxamine <=> Pyridoxal. Pyridoxamine + H2O + Oxygen <=> Pyridoxal + Ammonia + Hydrogen peroxide (R01710, EC 1.4.3.5). Catalysed by pyridoxamine 5'-phosphate oxidase: pdxH (GJW-30_1_04150).
* Pyridoxine <=> Pyridoxal. Pyridoxine + Oxygen <=> Pyridoxal + Hydrogen peroxide (R01711, EC 1.4.3.5). Catalysed by pyridoxamine 5'-phosphate oxidase: pdxH.
* L-Homoserine <=> O-Phospho-L-homoserine. ATP + L-Homoserine <=> ADP + O-Phospho-L-homoserine (R01771, EC 2.7.1.39). Catalysed by homoserine kinase type II: thrB (GJW-30_1_02558).
* O-Phospho-L-homoserine <=> L-Threonine. O-Phospho-L-homoserine + H2O <=> L-Threonine + Orthophosphate (R01466, EC 4.2.3.1). Catalysed by threonine synthase: thrC (GJW-30_1_01291).
* L-Threonine <=> Glycine. L-Threonine <=> Glycine + Acetaldehyde (R00751, EC 4.1.2.48). Catalysed by threonine aldolase: ltaE (GJW-30_1_00246).
* L-Homoserine <=> L-Aspartate 4-semialdehyde. L-Homoserine + NAD+ <=> L-Aspartate 4-semialdehyde + NADH + H+ (R01773, EC 1.1.1.3). Catalysed by homoserine dehydrogenase: hom (GJW-30_1_02918).
* L-Homoserine <=> L-Aspartate 4-semialdehyde. L-Homoserine + NADP+ <=> L-Aspartate 4-semialdehyde + NADPH + H+ (R01775, EC 1.1.1.3). Catalysed by homoserine dehydrogenase: hom.
* L-Homoserine <=> O-Succinyl-L-homoserine. Succinyl-CoA + L-Homoserine <=> CoA + O-Succinyl-L-homoserine (R01777, EC 2.3.1.46). Catalysed by homoserine O-acetyltransferase/O-succinyltransferase: metX_1 (GJW-30_1_00731), metX_2 (GJW-30_1_01010); homoserine O-succinyltransferase/O-acetyltransferase: metA (GJW-30_1_00714).
* 2-Dehydro-3-deoxy-L-rhamnonate <=> 2,4-Diketo-3-deoxy-L-fuconate. 2-Dehydro-3-deoxy-L-rhamnonate + NAD+ <=> 2,4-Diketo-3-deoxy-L-fuconate + NADH + H+ (R11339, EC 1.1.1.401). Catalysed by 2-dehydro-3-deoxy-L-rhamnonate dehydrogenase (NAD+): fabG_1 (GJW-30_1_00198).
* 2,4-Diketo-3-deoxy-L-fuconate <=> (S)-Lactate. 2,4-Diketo-3-deoxy-L-fuconate + H2O <=> (S)-Lactate + Pyruvate (R10691, EC 3.7.1.26). Catalysed by 2,4-didehydro-3-deoxy-L-rhamnonate hydrolase: GJW-30_1_02212.
* epsilon-Caprolactone <=> 6-Hydroxyhexanoic acid. epsilon-Caprolactone + H2O <=> 6-Hydroxyhexanoic acid (R03751, EC 3.1.1.17). Catalysed by gluconolactonase: gnl_1, gnl_2, GJW-30_1_04186.
* 4-Hydroxyphenylacetate <=> 3,4-Dihydroxyphenylacetate. 4-Hydroxyphenylacetate + Oxygen + NADH + H+ <=> 3,4-Dihydroxyphenylacetate + NAD+ + H2O (R02698, EC 1.14.14.9). Catalysed by 4-hydroxyphenylacetate 3-monooxygenase: hpaB (GJW-30_1_02620).
* N-Succinyl-LL-2,6-diaminoheptanedioate <=> LL-2,6-Diaminoheptanedioate. N-Succinyl-LL-2,6-diaminoheptanedioate + H2O <=> Succinate + LL-2,6-Diaminoheptanedioate (R02734, EC 3.5.1.18). Catalysed by succinyl-diaminopimelate desuccinylase: dapE_1 (GJW-30_1_00665).
* LL-2,6-Diaminoheptanedioate <=> meso-2,6-Diaminoheptanedioate (R02735, EC 5.1.1.7). Catalysed by diaminopimelate epimerase: dapF (GJW-30_1_01269).
* meso-2,6-Diaminoheptanedioate <=> L-Lysine. meso-2,6-Diaminoheptanedioate <=> L-Lysine + CO2 (R00451, EC 4.1.1.20). Catalysed by diaminopimelate decarboxylase: lysA (GJW-30_1_00502).
* 2-Carboxy-2,5-dihydro-5-oxofuran-2-acetate <=> 3-Carboxy-cis,cis-muconate (R03307, EC 5.5.1.2). Catalysed by 3-carboxy-cis,cis-muconate cycloisomerase: pcaB (GJW-30_1_03800).
* 2-Carboxy-2,5-dihydro-5-oxofuran-2-acetate <=> 2-Oxo-2,3-dihydrofuran-5-acetate. 2-Carboxy-2,5-dihydro-5-oxofuran-2-acetate <=> 2-Oxo-2,3-dihydrofuran-5-acetate + CO2 (R03470, EC 4.1.1.44). Catalysed by 4-carboxymuconolactone decarboxylase: GJW-30_1_00332, GJW-30_1_01121, GJW-30_1_01401, GJW-30_1_02094, GJW-30_1_02630, GJW-30_1_03658, GJW-30_1_04402.
* 3-Hydroxy-3-(4-methylpent-3-en-1-yl)glutaryl-CoA <=> 7-Methyl-3-oxo-6-octenoyl-CoA. 3-Hydroxy-3-(4-methylpent-3-en-1-yl)glutaryl-CoA <=> 7-Methyl-3-oxo-6-octenoyl-CoA + Acetate (R08090, EC 4.1.3.4). Catalysed by hydroxymethylglutaryl-CoA lyase: yngG (GJW-30_1_02167).
* 7-Methyl-3-oxo-6-octenoyl-CoA <=> 5-Methylhex-4-enoyl-CoA + Acetyl-CoA. 7-Methyl-3-oxo-6-octenoyl-CoA + CoA <=> 5-Methylhex-4-enoyl-CoA + Acetyl-CoA (R08091, EC 2.3.1.16). Catalysed by acetyl-CoA acyltransferase: fadA_2.
* (2E)-5-Methylhexa-2,4-dienoyl-CoA <=> 3-Hydroxy-5-methylhex-4-enoyl-CoA. (2E)-5-Methylhexa-2,4-dienoyl-CoA + H2O <=> 3-Hydroxy-5-methylhex-4-enoyl-CoA (R08093, EC 4.2.1.17). Catalysed by enoyl-CoA hydratase: echA8_10; 3-hydroxyacyl-CoA dehydrogenase / enoyl-CoA hydratase / 3-hydroxybutyryl-CoA epimerase: fadJ_1.
* 3-Hydroxy-5-methylhex-4-enoyl-CoA <=> 5-Methyl-3-oxo-4-hexenoyl-CoA. 3-Hydroxy-5-methylhex-4-enoyl-CoA + NAD+ <=> 5-Methyl-3-oxo-4-hexenoyl-CoA + NADH + H+ (R08094, EC 1.1.1.35). Catalysed by 3-hydroxyacyl-CoA dehydrogenase / enoyl-CoA hydratase / 3-hydroxybutyryl-CoA epimerase: fadJ_1.
* 5-Methyl-3-oxo-4-hexenoyl-CoA <=> 3-Methylcrotonyl-CoA. 5-Methyl-3-oxo-4-hexenoyl-CoA + CoA <=> 3-Methylcrotonyl-CoA + Acetyl-CoA (R08095, EC 2.3.1.16). Catalysed by acetyl-CoA acyltransferase: fadA_2.
* 4-Hydroxyphenylglyoxylate <=> 4-Hydroxybenzaldehyde. 4-Hydroxyphenylglyoxylate <=> 4-Hydroxybenzaldehyde + CO2 (R02672, EC 4.1.1.7). Catalysed by benzoylformate decarboxylase: mdlC_1 (GJW-30_1_00012), mdlC_2 (GJW-30_1_04080).
* O-Phospho-L-serine <=> 3-Phosphonooxypyruvate. O-Phospho-L-serine + 2-Oxoglutarate <=> 3-Phosphonooxypyruvate + L-Glutamate (R04173, EC 2.6.1.52). Catalysed by phosphoserine aminotransferase: serC (GJW-30_1_04205).
* 2,3,4,5-Tetrahydrodipicolinate <=> (2S,4S)-4-Hydroxy-2,3,4,5-tetrahydrodipicolinate. 2,3,4,5-Tetrahydrodipicolinate + NAD+ + H2O <=> (2S,4S)-4-Hydroxy-2,3,4,5-tetrahydrodipicolinate + NADH + H+ (R04198, EC 1.17.1.8). Catalysed by 4-hydroxy-tetrahydrodipicolinate reductase: dapB (GJW-30_1_04316).
* 2,3,4,5-Tetrahydrodipicolinate <=> (2S,4S)-4-Hydroxy-2,3,4,5-tetrahydrodipicolinate. 2,3,4,5-Tetrahydrodipicolinate + NADP+ + H2O <=> (2S,4S)-4-Hydroxy-2,3,4,5-tetrahydrodipicolinate + NADPH + H+ (R04199, EC 1.17.1.8). Catalysed by 4-hydroxy-tetrahydrodipicolinate reductase: dapB.
* 2,3,4,5-Tetrahydrodipicolinate <=> N-Succinyl-2-L-amino-6-oxoheptanedioate. Succinyl-CoA + 2,3,4,5-Tetrahydrodipicolinate + H2O <=> CoA + N-Succinyl-2-L-amino-6-oxoheptanedioate (R04365, EC 2.3.1.117). Catalysed by 2,3,4,5-tetrahydropyridine-2,6-dicarboxylate N-succinyltransferase: dapD (GJW-30_1_00489).
* N-Succinyl-LL-2,6-diaminoheptanedioate <=> N-Succinyl-2-L-amino-6-oxoheptanedioate. N-Succinyl-LL-2,6-diaminoheptanedioate + 2-Oxoglutarate <=> N-Succinyl-2-L-amino-6-oxoheptanedioate + L-Glutamate (R04475, EC 2.6.1.17). Catalysed by acetylornithine/N-succinyldiaminopimelate aminotransferase: aruC (GJW-30_1_00593); N-succinyldiaminopimelate aminotransferase: ybdL (GJW-30_1_03668).
* 4-Carboxy-4-hydroxy-2-oxoadipate <=> (1E,3E)-4-Hydroxybuta-1,3-diene-1,2,4-tricarboxylate. 4-Carboxy-4-hydroxy-2-oxoadipate <=> (1E)-4-Oxobut-1-ene-1,2,4-tricarboxylate + H2O (R04478, EC 4.2.1.83). Catalysed by 4-oxalmesaconate hydratase: GJW-30_1_04279.
* 3-Sulfocatechol <=> 2-Hydroxymuconate. 3-Sulfocatechol + Oxygen + H2O <=> 2-Hydroxymuconate + Sulfite (R07795, EC 1.13.11.2). Catalysed by catechol 2,3-dioxygenase: catE.
* Parathion <=> Paraoxon. Parathion + [Reduced NADPH---hemoprotein reductase] + Oxygen <=> Paraoxon + [Oxidized NADPH---hemoprotein reductase] + Sulfur + H2O (R05259, EC 1.14.14.1). Catalysed by cytochrome P450 / NADPH-cytochrome P450 reductase: cypE (GJW-30_1_03917).
* Chloroacetaldehyde <=> Chloroacetic acid. Chloroacetaldehyde + NAD+ + H2O <=> Chloroacetic acid + NADH + H+ (R05286, EC 1.2.1.3). Catalysed by aldehyde dehydrogenase (NAD+): betB, ald.
* Chloroacetic acid <=> Glycolate. Chloroacetic acid + H2O <=> Glycolate + Hydrochloric acid (R05287, EC 3.8.1.2, 3.8.1.3). Catalysed by 2-haloacid dehalogenase: hdl_IVa_1 (GJW-30_1_00480), hdl_IVa_2 (GJW-30_1_00865), hdl_IVa_3 (GJW-30_1_02757); haloacetate dehalogenase: GJW-30_1_00409, GJW-30_1_01091.
* trans-3-Chloro-2-propene-1-ol <=> trans-3-Chloroallyl aldehyde. trans-3-Chloro-2-propene-1-ol + NAD+ <=> trans-3-Chloroallyl aldehyde + NADH + H+ (R05233, EC 1.1.1.1). Catalysed by S-(hydroxymethyl)glutathione dehydrogenase / alcohol dehydrogenase: flhA; alcohol dehydrogenase, propanol-preferring: adh, GJW-30_1_03515.
* trans-3-Chloroallyl aldehyde <=> trans-3-Chloroacrylic acid. trans-3-Chloroallyl aldehyde + H2O <=> trans-3-Chloroacrylic acid + 2 H+ (R05237, EC 1.2.1.3). Catalysed by aldehyde dehydrogenase (NAD+): betB, ald.
* cis-3-Chloro-2-propene-1-ol <=> cis-3-Chloroallyl aldehyde. cis-3-Chloro-2-propene-1-ol + NAD+ <=> cis-3-Chloroallyl aldehyde + NADH + H+ (R05234, EC 1.1.1.1). Catalysed by S-(hydroxymethyl)glutathione dehydrogenase / alcohol dehydrogenase: flhA; alcohol dehydrogenase, propanol-preferring: adh, GJW-30_1_03515.
* cis-3-Chloroallyl aldehyde <=> cis-3-Chloroacrylic acid. cis-3-Chloroallyl aldehyde + H2O <=> cis-3-Chloroacrylic acid + 2 H+ (R05238, EC 1.2.1.3). Catalysed by aldehyde dehydrogenase (NAD+): betB, ald.
* 2,4-Dichlorophenoxyacetate <=> 2,4-Dichlorophenol. 2,4-Dichlorophenoxyacetate + 2-Oxoglutarate + Oxygen <=> 2,4-Dichlorophenol + Glyoxylate + Succinate + CO2 (R05419, EC 1.14.11.-). Catalysed by 2,4-dichlorophenoxyacetate dioxygenase: tfdA (GJW-30_1_03485).
* 3-Vinylcatechol <=> 2-Hydroxy-6-oxoocta-2,4,7-trienoate. 3-Vinylcatechol + Oxygen <=> 2-Hydroxy-6-oxoocta-2,4,7-trienoate (R05404, EC 1.13.11.2). Catalysed by catechol 2,3-dioxygenase: catE.
* Benzoylacetyl-CoA <=> Benzoyl-CoA. Benzoylacetyl-CoA + CoA <=> Benzoyl-CoA + Acetyl-CoA (R05506, EC 2.3.1.16). Catalysed by acetyl-CoA acyltransferase: fadA_2.
* 3-(3-Hydroxyphenyl)propanoic acid <=> 3-(2,3-Dihydroxyphenyl)propanoate. 3-(3-Hydroxyphenyl)propanoic acid + Oxygen + NADH + H+ <=> 3-(2,3-Dihydroxyphenyl)propanoate + H2O + NAD+ (R06786, EC 1.14.13.127). Catalysed by 3-(3-hydroxy-phenyl)propionate hydroxylase: mhpA.
* Phenylpropanoate <=> cis-3-(Carboxy-ethyl)-3,5-cyclo-hexadiene-1,2-diol. Phenylpropanoate + Oxygen + NADH + H+ <=> cis-3-(Carboxy-ethyl)-3,5-cyclo-hexadiene-1,2-diol + NAD+ (R06782, EC 1.14.12.19). Catalysed by 3-phenylpropionate/trans-cinnamate dioxygenase ferredoxin reductase component: thcD; 3-phenylpropionate/trans-cinnamate dioxygenase ferredoxin component: andAb.
* 4-Chlorophenoxyacetate <=> 4-Chlorophenol. 4-Chlorophenoxyacetate + 2-Oxoglutarate + Oxygen <=> 4-Chlorophenol + Glyoxylate + Succinate + CO2 (R05493, EC 1.14.11.-). Catalysed by 2,4-dichlorophenoxyacetate dioxygenase: tfdA.
* 4-Chlorocatechol <=> 5-Chloro-2-hydroxymuconic semialdehyde. 4-Chlorocatechol + Oxygen <=> 5-Chloro-2-hydroxymuconic semialdehyde (R05406, EC 1.13.11.2). Catalysed by catechol 2,3-dioxygenase: catE.
* Urea-1-carboxylate <=> CO2. Urea-1-carboxylate + H2O <=> 2 CO2 + 2 Ammonia (R00005, EC 3.5.1.54). Catalysed by allophanate hydrolase: atzF (GJW-30_1_01656).
* Biuret <=> Urea-1-carboxylate. Biuret + H2O <=> Urea-1-carboxylate + Ammonia (R05563, EC 3.5.1.84). Catalysed by biuret amidohydrolase: rutB (GJW-30_1_00300).
* Ferulate <=> Feruloyl-CoA. Ferulate + CoA + ATP <=> Feruloyl-CoA + Products of ATP breakdown (R05744, EC 6.2.1.34). Catalysed by trans-feruloyl-CoA synthase: lcfB_4 (GJW-30_1_02157).
* N-Cyclohexylformamide <=> Cyclohexyl isocyanide. N-Cyclohexylformamide <=> Cyclohexyl isocyanide + H2O (R05771, EC 4.2.1.103). Catalysed by cyclohexyl-isocyanide hydratase: inhA_1 (GJW-30_1_00522).
* 1-Hydroxymethylnaphthalene <=> 1-Naphthaldehyde. 1-Hydroxymethylnaphthalene + NAD+ <=> 1-Naphthaldehyde + NADH + H+ (R06917, EC 1.1.1.1). Catalysed by S-(hydroxymethyl)glutathione dehydrogenase / alcohol dehydrogenase: flhA; alcohol dehydrogenase, propanol-preferring: adh, GJW-30_1_03515.
* (2-Naphthyl)methanol <=> 2-Naphthaldehyde. (2-Naphthyl)methanol + NAD+ <=> 2-Naphthaldehyde + NADH + H+ (R06927, EC 1.1.1.1). Catalysed by S-(hydroxymethyl)glutathione dehydrogenase / alcohol dehydrogenase: flhA; alcohol dehydrogenase, propanol-preferring: adh, GJW-30_1_03515.
* Phenylacetonitrile <=> 2-Phenylacetamide. Phenylacetonitrile + H2O <=> 2-Phenylacetamide (R07854, EC 4.2.1.84). Catalysed by nitrile hydratase subunit alpha: nhhA; nitrile hydratase subunit beta: GJW-30_1_02482.
* 2-Phenylacetamide <=> Phenylacetic acid. 2-Phenylacetamide + H2O <=> Phenylacetic acid + Ammonia (R02540, EC 3.5.1.4). Catalysed by amidase: gatA_1, aam_1, aam_3.
* Phenylacetonitrile <=> Phenylacetic acid. Phenylacetonitrile + 2 H2O <=> Phenylacetic acid + Ammonia (R07855, EC 3.5.5.1). Catalysed by nitrilase: nitA (GJW-30_1_02102), GJW-30_1_04098.
* alpha-Oxo-benzeneacetic acid <=> Benzaldehyde. alpha-Oxo-benzeneacetic acid <=> Benzaldehyde + CO2 (R01764, EC 4.1.1.7). Catalysed by benzoylformate decarboxylase: mdlC_1, mdlC_2.
* Bromoxynil <=> 3,5-Dibromo-4-hydroxybenzamide. Bromoxynil + H2O <=> 3,5-Dibromo-4-hydroxybenzamide (R07780, EC 4.2.1.84). Catalysed by nitrile hydratase subunit alpha: nhhA; nitrile hydratase subunit beta: GJW-30_1_02482.
* Thiobenzamide <=> Thiobenzamide S-oxide. Thiobenzamide + Oxygen + NADPH + H+ <=> Thiobenzamide S-oxide + NADP+ + H2O (R07836, EC 1.14.13.-). Catalysed by monooxygenase: ethA (GJW-30_1_00727).
* Thiobenzamide S-oxide <=> Thiobenzamide S,S-dioxide. Thiobenzamide S-oxide + NADPH + H+ + Oxygen <=> Thiobenzamide S,S-dioxide + NADP+ + H2O (R07837, EC 1.14.13.-). Catalysed by monooxygenase: ethA.
* Benzonitrile <=> Benzoate. Benzonitrile + 2 H2O <=> Benzoate + Ammonia (R05591, EC 3.5.5.1). Catalysed by nitrilase: nitA, GJW-30_1_04098.
* Benzonitrile <=> Benzamide. Benzonitrile + H2O <=> Benzamide (R05596, EC 4.2.1.84). Catalysed by nitrile hydratase subunit alpha: nhhA; nitrile hydratase subunit beta: GJW-30_1_02482.
* Benzamide <=> Benzoate. Benzamide + H2O <=> Benzoate + Ammonia (R05590, EC 3.5.1.4). Catalysed by amidase: gatA_1, aam_1, aam_3.
* Trinitrotoluene <=> 4-Hydroxylamino-2,6-dinitrotoluene. Trinitrotoluene + 2 NADPH + 2 H+ <=> 4-Hydroxylamino-2,6-dinitrotoluene + 2 NADP+ + H2O (R08014, EC 1.-.-.-). Catalysed by N-ethylmaleimide reductase: nemA (GJW-30_1_04466).
* Trinitrotoluene <=> 4-Hydroxylamino-2,6-dinitrotoluene. Trinitrotoluene + 2 NADH + 2 H+ <=> 4-Hydroxylamino-2,6-dinitrotoluene + 2 NAD+ + H2O (R08017, EC 1.-.-.-). Catalysed by N-ethylmaleimide reductase: nemA.
* Trinitrotoluene <=> 2-Hydroxylamino-4,6-dinitrotoluene. Trinitrotoluene + 2 NADH + 2 H+ <=> 2-Hydroxylamino-4,6-dinitrotoluene + 2 NAD+ + H2O (R08042, EC 1.-.-.-). Catalysed by N-ethylmaleimide reductase: nemA.
* 2-Dehydro-3-deoxy-L-fuconate <=> 2,4-Diketo-3-deoxy-L-fuconate. 2-Dehydro-3-deoxy-L-fuconate + NAD+ <=> 2,4-Diketo-3-deoxy-L-fuconate + NADH + H+ (R10690, EC 1.1.1.434). Catalysed by 2-dehydro-3-deoxy-L-fuconate 4-dehydrogenase: GJW-30_1_00187.
* D-erythro-3-Hydroxyaspartate <=> Glyoxylate + Glycine. D-erythro-3-Hydroxyaspartate <=> Glycine + Glyoxylate (R09718, EC 4.1.3.41). Catalysed by 3-hydroxy-D-aspartate aldolase: dhaa (GJW-30_1_01043).
* Methanesulfonic acid <=> Sulfite. Methanesulfonic acid + Reduced FMN + Oxygen <=> FMN + Sulfite + H2O + Formaldehyde (R10206, EC 1.14.14.34, 1.14.14.5). Catalysed by alkanesulfonate monooxygenase: msuD (GJW-30_1_04470).
* 2-Furoyl-CoA <=> S-(5-Hydroxy-2-furoyl)-CoA. 2-Furoyl-CoA + Acceptor + H2O <=> S-(5-Hydroxy-2-furoyl)-CoA + Reduced acceptor (R02987, EC 1.3.99.8). Catalysed by 2-furoyl-CoA dehydrogenase 2Fe-2S iron sulfur subunit: cdhC_3 (GJW-30_1_04058).
* Oxamate <=> Ammonia + Oxalate. Oxamate + H2O <=> Oxalate + Ammonia (R11617, EC 3.5.1.126). Catalysed by oxamate amidohydrolase: ywrD_2 (GJW-30_1_02477).
* 3,24-Dioxocholest-4-en-26-oyl-CoA <=> 3-Oxochol-4-en-24-oyl-CoA. 3,24-Dioxocholest-4-en-26-oyl-CoA + CoA <=> 3-Oxochol-4-en-24-oyl-CoA + Propanoyl-CoA (R13467, EC 2.3.1.16). Catalysed by acetyl-CoA acyltransferase: fadA_2.
* 3,22-Dioxochol-4-en-24-oyl-CoA <=> 3-Oxopregnene-20-carboxyl-CoA. 3,22-Dioxochol-4-en-24-oyl-CoA + CoA <=> 3-Oxopregnene-20-carboxyl-CoA + Acetyl-CoA (R13471, EC 2.3.1.16). Catalysed by acetyl-CoA acyltransferase: fadA_2.
* 3-[(3aS,4S,5R,7aS)-5-Hydroxy-7a-methyl-1-oxooctahydro-1H-inden-4-yl]-3-oxopropanoyl-CoA <=> (3aS,4S,5R,7aS)-5-Hydroxy-7a-methyl-1-oxooctahydro-1H-indene-4-carboxyl-CoA + Acetyl-CoA. 3-[(3aS,4S,5R,7aS)-5-Hydroxy-7a-methyl-1-oxooctahydro-1H-inden-4-yl]-3-oxopropanoyl-CoA + CoA <=> (3aS,4S,5R,7aS)-5-Hydroxy-7a-methyl-1-oxooctahydro-1H-indene-4-carboxyl-CoA + Acetyl-CoA (R13479, EC 2.3.1.16). Catalysed by acetyl-CoA acyltransferase: fadA_2.
* 9-Carboxy-6-methyl-3,7-dioxononanoyl-CoA <=> 7-Carboxy-4-methyl-5-oxoheptanoyl-CoA. 9-Carboxy-6-methyl-3,7-dioxononanoyl-CoA + CoA <=> 7-Carboxy-4-methyl-5-oxoheptanoyl-CoA + Acetyl-CoA (R13483, EC 2.3.1.16). Catalysed by acetyl-CoA acyltransferase: fadA_2.

Other genes on the map:
* fldA_1 (GJW-30_1_00573): E-cinnamoyl-CoA:R-phenyllactate CoA transferase [K01796; EC 5.1.99.4]
* frc_12 (GJW-30_1_03180): formyl-coenzyme A transferase [K01796; EC 5.1.99.4]
* GJW-30_1_02222: ferredoxin-6 [K04755]
* thcC (GJW-30_1_04087): rhodocoxin [K04755]
* GJW-30_1_01576: cupin domain protein [K26933; EC 4.2.99.25]
* oxdC (GJW-30_1_03333): oxalate decarboxylase OxdC [K26933; EC 4.2.99.25]

Modules complete in this genome:
* Pentose phosphate pathway, non-oxidative phase, fructose-6P => ribose-5P (M00007)
* Assimilatory nitrate reduction, nitrate => ammonia (M00531)
* Sulfur oxidation, SOX system, thiosulfate => sulfate (M00595)
* CAM (Crassulacean acid metabolism), dark (M00168)
* CAM (Crassulacean acid metabolism), light (M00169)
* Sulfide oxidation, sulfide => sulfur (M00985)

Related pathways:
* Glycolysis / Gluconeogenesis; Citrate cycle (TCA cycle); Pentose phosphate pathway; Fructose and mannose metabolism; Ascorbate and aldarate metabolism; Purine metabolism; Glycine, serine and threonine metabolism; Lysine biosynthesis; Lysine degradation; Tyrosine metabolism; Phenylalanine metabolism; Chlorocyclohexane and chlorobenzene degradation; Benzoate degradation; Phosphonate and phosphinate metabolism; Inositol phosphate metabolism; Pyruvate metabolism; Dioxin degradation; Xylene degradation; Chloroalkane and chloroalkene degradation; Naphthalene degradation; Aminobenzoate degradation; Glyoxylate and dicarboxylate metabolism; Nitrotoluene degradation; Styrene degradation; Methane metabolism; Carbon fixation by Calvin cycle; Other carbon fixation pathways; Vitamin B6 metabolism; Nicotinate and nicotinamide metabolism; Atrazine degradation; Limonene degradation; Pinene, camphor and geraniol degradation; Nitrogen metabolism; Sulfur metabolism; Caprolactam degradation
